One subsystem of SRR9275479.asm1 (Gibbons-Lab/2021_microbiome_course_data), a genome-scale metabolic model of an organism or community that the file does not name: 4 reactions and 3 genes.
The model file names no subsystems; reactions are grouped by the subsystem or pathway that their identifiers have in BiGG, VMH, KEGG or MetaCyc, so a group may be only a fragment of its pathway.

- L 2 Aminoadipate 6 semialdehyde + H2O + NAD+ -> L 2 Aminoadipate + 2 H+ + NADH in the cytosol. L-aminoadipate-semialdehyde dehydrogenase (NADH) (EC 1.2.1.31), no gene assigned.
- 2 Oxoadipate + L-Glutamate <-> L 2 Aminoadipate + 2-Oxoglutarate in the cytosol. 2 aminoadipate transaminase (EC 2.6.1.39), encoded by k141_21_24 or k141_32_71.
- ATP + CoA + Glutarate -> ADP + Glutaryl-CoA mitochondria + Phosphate in the cytosol. Glutaryl-CoA synthetase (EC 6.2.1.6), encoded by k141_15_3.
- S-Glutaryldihydrolipoamide + CoA <-> Dihydrolipoamide + Glutaryl-CoA mitochondria in the cytosol. Glutaryl CoAdihydrolipoamide S succinyltransferase (EC 2.3.1.61), no gene assigned.

Subsystem: Lysine metabolism